panmodel (Chrats-Melkonian/mi_cheese): Nucleotides and nucleic acids
Organism: an organism or community that the file does not name
5 reactions and 7 genes.
The model file names no subsystems; reactions are grouped by the subsystem or pathway that their identifiers have in BiGG, VMH, KEGG or MetaCyc, so a group may be only a fragment of its pathway.

- ATP C10H12N5O13P3 + Deoxycytidine ⇌ ADP C10H12N5O10P2 + DCMP C9H12N3O7P + H+ in the cytosol. Deoxycytidine kinase (EC 2.7.1.145, 2.7.1.213, 2.7.1.74), encoded by OG1135.
- ATP C10H12N5O13P3 + Deoxyinosine → ADP C10H12N5O10P2 + DIMP C10H12N4O7P in the cytosol. Deoxyinosine kinase, encoded by OG1655.
- ATP C10H12N5O13P3 + N2-Formyl-N1-(5-phospho-D-ribosyl)glycinamide + L-Glutamine + H2O → ADP C10H12N5O10P2 + 2-(Formamido)-N1-(5-phospho-D-ribosyl)acetamidine + L-Glutamate + 2 H+ + Phosphate in the cytosol. Phosphoribosylformylglycinamidine synthase (EC 6.3.5.3), encoded by (OG1610 and OG866) or (OG1610 and OG606 and OG866).
- ATP C10H12N5O13P3 + 2-(Formamido)-N1-(5-phospho-D-ribosyl)acetamidine → ADP C10H12N5O10P2 + 5-amino-1-(5-phospho-D-ribosyl)imidazole + H+ + Phosphate in the cytosol. Phosphoribosylaminoimidazole synthetase (EC 6.3.3.1), encoded by OG1615.
- H+ + Nebularine C10H12N4O4 + Phosphate ⇌ Purine C5H5N4 + Alpha-D-Ribose 1-phosphate in the cytosol. Purine nucleoside phosphorylase  nebularine (EC 2.4.2.1), encoded by OG1350.